Pyrimidine synthesis in Streptococcus pneumoniae GA52612
Subsystem of AGORA2 Streptococcus pneumoniae GA52612, a genome-scale metabolic model of Streptococcus pneumoniae GA52612, version 2.01. It holds 22 reactions and 15 genes.

- 2 ATP + L-glutamine + H2O + Bicarbonate → 2 ADP + Carbamoyl phosphate + L-glutamate + 2 H+ + phosphate in the cytosol. Carbamoyl-Phosphate Synthase (Glutamine-Hydrolysing) (EC 6.3.5.5), encoded by 760858.3.1014_1.peg or 760858.3.1015_4.peg. Rhea 18636; KEGG R00575; MetaNetX MNXR96485.
- L-aspartate + Carbamoyl phosphate → N-Carbamoyl-L-aspartate + H+ + phosphate in the cytosol. aspartate carbamoyltransferase (EC 2.1.3.2), encoded by 760858.3.1016_5.peg. Rhea 20016; KEGG R01397; MetaNetX MNXR96080.
- (S)-dihydroorotate + H2O ⇌ N-Carbamoyl-L-aspartate + H+ in the cytosol. Dihydroorotase (EC 3.5.2.3), encoded by 760858.3.1942_6.peg. Rhea 24299; KEGG R01993; MetaNetX MNXR97428.
- ATP + L-glutamine + H2O + UTP → ADP + CTP + L-glutamate + 2 H+ + phosphate in the cytosol. CTP Synthase (Glutamine) (EC 6.3.4.2), encoded by 760858.3.436_19.peg. Rhea 26429; KEGG R00573; MetaNetX MNXR96945.
- (S)-dihydroorotate + Fumarate → Orotate + Succinate in the cytosol. Fumarate dependent DHORD (EC 1.3.98.1), encoded by 760858.3.689_9.peg.
- Orotate + 5-Phospho-alpha-D-ribose 1-diphosphate → Orotidine 5-phosphate + Diphosphate in the cytosol. Orotidine-5-phosphate pyrophosphate phosphoribosyltransferase (EC 2.4.2.10), encoded by 760858.3.627_13.peg. MetaNetX MNXR69599.
- H+ + Orotidine 5-phosphate → CO2 + UMP in the cytosol. Orotidine-5-Phosphate Decarboxylase (EC 4.1.1.23), encoded by 760858.3.626_14.peg. Rhea 11599; KEGG R00965; MetaNetX MNXR102190.
- ATP + Uridine → ADP + H+ + UMP in the cytosol. Uridine Kinase (ATP:Uridine) (EC 2.7.1.213, 2.7.1.48), encoded by CN19_RS07695. KEGG R00964; MetaNetX MNXR105162.
- Cytidine + dCTP → CMP + dCDP + H+ in the cytosol. cytidine kinase (dCTP:Cytidine) (EC 2.7.1.48), encoded by CN19_RS07695. MetaNetX MNXR73903.
- Cytidine + dUTP → CMP + dUDP + H+ in the cytosol. cytidine kinase (dUTP:Cytidine) (EC 2.7.1.48), encoded by CN19_RS07695. MetaNetX MNXR73904.
- Cytidine + dATP → CMP + dADP + H+ in the cytosol. cytidine kinase (dATP:Cytidine) (EC 2.7.1.48), encoded by CN19_RS07695. MetaNetX MNXR59265.
- Cytidine + dGTP → CMP + dGDP + H+ in the cytosol. cytidine kinase (dGTP:Cytidine) (EC 2.7.1.48), encoded by CN19_RS07695. MetaNetX MNXR73843.
- Cytidine + dTTP → CMP + dTDP + H+ in the cytosol. cytidine kinase (dTTP:Cytidine) (EC 2.7.1.48), encoded by CN19_RS07695. MetaNetX MNXR73844.
- GTP + Uridine → GDP + H+ + UMP in the cytosol. uridine kinase (GTP:Uridine) (EC 2.7.1.48), encoded by CN19_RS07695. KEGG R00968; MetaNetX MNXR105163.
- ITP(3-) + Uridine → H+ + IDP(3-) + UMP in the cytosol. uridine kinase (ITP:Uridine) (EC 2.7.1.48), encoded by CN19_RS07695. KEGG R00970; MetaNetX MNXR105164.
- Uridine + UTP → H+ + UDP + UMP in the cytosol. uridine kinase (UTP:Uridine) (EC 2.7.1.48), encoded by CN19_RS07695. MetaNetX MNXR73712.
- dCTP + Uridine → dCDP + H+ + UMP in the cytosol. uridine kinase (dCTP:Uridine) (EC 2.7.1.48), encoded by CN19_RS07695. MetaNetX MNXR73895.
- dUTP + Uridine → dUDP + H+ + UMP in the cytosol. uridine kinase (dUTP:Uridine) (EC 2.7.1.48), encoded by CN19_RS07695. MetaNetX MNXR73896.
- dATP + Uridine → dADP + H+ + UMP in the cytosol. uridine kinase (dATP:Uridine) (EC 2.7.1.48), encoded by CN19_RS07695. MetaNetX MNXR59266.
- dGTP + Uridine → dGDP + H+ + UMP in the cytosol. uridine kinase (dGTP:Uridine) (EC 2.7.1.48), encoded by CN19_RS07695. MetaNetX MNXR73814.
- dTTP + Uridine → dTDP + H+ + UMP in the cytosol. uridine kinase (dTTP:Uridine) (EC 2.7.1.48), encoded by CN19_RS07695. MetaNetX MNXR73845.
- alpha-D-Ribose 5-phosphate + uracil ⇌ H2O + Pseudouridine 5-phosphate in the cytosol. yUMP synthetase (EC 4.2.1.70), encoded by (CN19_RS07705 and CN19_RS09570) or (CN19_RS10740 and unknown gene and CN19_RS07235 and unknown genes and (CN19_RS06085 or CN19_RS04445)). MetaNetX MNXR70083.